# Metabolic pathways - Cupriavidus sp. USMAHM13 (part 1 of 11)
KEGG pathway ccup01100
Organism: Cupriavidus sp. USMAHM13 (Prokaryotes > Bacteria > Betaproteobacteria > Cupriavidus)
The steps and any description are KEGG's general ones. This genome's genes are matched to them by orthology.
Class: Pathway map

[Fatty acid biosynthesis, elongation (module M00083, complete in this genome)]
1) Acetyl-[acyl-carrier protein] + Malonyl-[acyl-carrier protein] <=> Acetoacetyl-[acp]. Acetyl-[acyl-carrier protein] + Malonyl-[acyl-carrier protein] <=> Acetoacetyl-[acp] + CO2 + Acyl-carrier protein (R04355, EC 2.3.1.179, 2.3.1.41). Catalysed by 3-oxoacyl-[acyl-carrier-protein] synthase I: BKK81_26960, BKK81_28645; 3-oxoacyl-[acyl-carrier-protein] synthase II: BKK81_14640, BKK81_26975, BKK81_32450.
2) Acetoacetyl-[acp] <=> (3R)-3-Hydroxybutanoyl-[acyl-carrier protein]. (3R)-3-Hydroxybutanoyl-[acyl-carrier protein] + NADP+ <=> Acetoacetyl-[acp] + NADPH + H+ (R04533, EC 1.1.1.100). Catalysed by 3-oxoacyl-[acyl-carrier protein] reductase: BKK81_06380, fabG (BKK81_06865), BKK81_07400, fabG (BKK81_14650), BKK81_17220, BKK81_19015, BKK81_20320, BKK81_23185, BKK81_24830, BKK81_26970, BKK81_32255.
3) (3R)-3-Hydroxybutanoyl-[acyl-carrier protein] <=> But-2-enoyl-[acyl-carrier protein]. (3R)-3-Hydroxybutanoyl-[acyl-carrier protein] <=> But-2-enoyl-[acyl-carrier protein] + H2O (R04428, EC 4.2.1.59). Catalysed by 3-hydroxyacyl-[acyl-carrier-protein] dehydratase: BKK81_09790, BKK81_29020.
4) But-2-enoyl-[acyl-carrier protein] <=> Butyryl-[acp]. Butyryl-[acp] + NAD+ <=> But-2-enoyl-[acyl-carrier protein] + NADH + H+ (R04429, EC 1.3.1.9). Catalysed by enoyl-[acyl-carrier protein] reductase I: BKK81_05840, BKK81_14090; enoyl-[acyl-carrier protein] reductase / trans-2-enoyl-CoA reductase (NAD+): BKK81_31720. Alternatively: Butyryl-[acp] + NADP+ <=> But-2-enoyl-[acyl-carrier protein] + NADPH + H+ (R04430, EC 1.3.1.10). Catalysed by enoyl-[acyl-carrier protein] reductase I: BKK81_05840, BKK81_14090.
5) Butyryl-[acp] + Malonyl-[acyl-carrier protein] <=> 3-Oxohexanoyl-[acp]. Butyryl-[acp] + Malonyl-[acyl-carrier protein] <=> 3-Oxohexanoyl-[acp] + CO2 + Acyl-carrier protein (R04952, EC 2.3.1.179, 2.3.1.41). Catalysed by 3-oxoacyl-[acyl-carrier-protein] synthase I: BKK81_26960, BKK81_28645; 3-oxoacyl-[acyl-carrier-protein] synthase II: BKK81_14640, BKK81_26975, BKK81_32450.
6) 3-Oxohexanoyl-[acp] <=> (3R)-3-Hydroxyhexanoyl-[acyl-carrier protein]. (3R)-3-Hydroxyhexanoyl-[acyl-carrier protein] + NADP+ <=> 3-Oxohexanoyl-[acp] + NADPH + H+ (R04953, EC 1.1.1.100). Catalysed by 3-oxoacyl-[acyl-carrier protein] reductase: BKK81_06380, fabG, BKK81_07400, BKK81_17220, BKK81_19015, BKK81_20320, BKK81_23185, BKK81_24830, BKK81_26970, BKK81_32255.
7) (3R)-3-Hydroxyhexanoyl-[acyl-carrier protein] <=> trans-Hex-2-enoyl-[acp]. (3R)-3-Hydroxyhexanoyl-[acyl-carrier protein] <=> trans-Hex-2-enoyl-[acp] + H2O (R04954, EC 4.2.1.59). Catalysed by 3-hydroxyacyl-[acyl-carrier-protein] dehydratase: BKK81_09790, BKK81_29020.
8) trans-Hex-2-enoyl-[acp] <=> Hexanoyl-[acp]. Hexanoyl-[acp] + NAD+ <=> trans-Hex-2-enoyl-[acp] + NADH + H+ (R04955, EC 1.3.1.9). Catalysed by enoyl-[acyl-carrier protein] reductase I: BKK81_05840, BKK81_14090; enoyl-[acyl-carrier protein] reductase / trans-2-enoyl-CoA reductase (NAD+): BKK81_31720. Alternatively: Hexanoyl-[acp] + NADP+ <=> trans-Hex-2-enoyl-[acp] + NADPH + H+ (R04956, EC 1.3.1.10). Catalysed by enoyl-[acyl-carrier protein] reductase I: BKK81_05840, BKK81_14090.
9) Hexanoyl-[acp] + Malonyl-[acyl-carrier protein] <=> 3-Oxooctanoyl-[acp]. Hexanoyl-[acp] + Malonyl-[acyl-carrier protein] <=> 3-Oxooctanoyl-[acp] + CO2 + Acyl-carrier protein (R04957, EC 2.3.1.179, 2.3.1.41). Catalysed by 3-oxoacyl-[acyl-carrier-protein] synthase I: BKK81_26960, BKK81_28645; 3-oxoacyl-[acyl-carrier-protein] synthase II: BKK81_14640, BKK81_26975, BKK81_32450.
10) 3-Oxooctanoyl-[acp] <=> (3R)-3-Hydroxyoctanoyl-[acyl-carrier protein]. (3R)-3-Hydroxyoctanoyl-[acyl-carrier protein] + NADP+ <=> 3-Oxooctanoyl-[acp] + NADPH + H+ (R04536, EC 1.1.1.100). Catalysed by 3-oxoacyl-[acyl-carrier protein] reductase: BKK81_06380, fabG, BKK81_07400, BKK81_17220, BKK81_19015, BKK81_20320, BKK81_23185, BKK81_24830, BKK81_26970, BKK81_32255.
11) (3R)-3-Hydroxyoctanoyl-[acyl-carrier protein] <=> trans-Oct-2-enoyl-[acp]. (3R)-3-Hydroxyoctanoyl-[acyl-carrier protein] <=> trans-Oct-2-enoyl-[acp] + H2O (R04537, EC 4.2.1.59). Catalysed by 3-hydroxyacyl-[acyl-carrier-protein] dehydratase: BKK81_09790, BKK81_29020.
12) trans-Oct-2-enoyl-[acp] <=> Octanoyl-[acp]. Octanoyl-[acp] + NAD+ <=> trans-Oct-2-enoyl-[acp] + NADH + H+ (R04958, EC 1.3.1.9). Catalysed by enoyl-[acyl-carrier protein] reductase I: BKK81_05840, BKK81_14090; enoyl-[acyl-carrier protein] reductase / trans-2-enoyl-CoA reductase (NAD+): BKK81_31720. Alternatively: Octanoyl-[acp] + NADP+ <=> trans-Oct-2-enoyl-[acp] + NADPH + H+ (R04959, EC 1.3.1.10). Catalysed by enoyl-[acyl-carrier protein] reductase I: BKK81_05840, BKK81_14090.
13) Octanoyl-[acp] + Malonyl-[acyl-carrier protein] <=> 3-Oxodecanoyl-[acp]. Octanoyl-[acp] + Malonyl-[acyl-carrier protein] <=> 3-Oxodecanoyl-[acp] + CO2 + Acyl-carrier protein (R04960, EC 2.3.1.179, 2.3.1.41). Catalysed by 3-oxoacyl-[acyl-carrier-protein] synthase I: BKK81_26960, BKK81_28645; 3-oxoacyl-[acyl-carrier-protein] synthase II: BKK81_14640, BKK81_26975, BKK81_32450.
14) 3-Oxodecanoyl-[acp] <=> (3R)-3-Hydroxydecanoyl-[acyl-carrier protein]. (3R)-3-Hydroxydecanoyl-[acyl-carrier protein] + NADP+ <=> 3-Oxodecanoyl-[acp] + NADPH (R04534, EC 1.1.1.100). Catalysed by 3-oxoacyl-[acyl-carrier protein] reductase: BKK81_06380, fabG, BKK81_07400, BKK81_17220, BKK81_19015, BKK81_20320, BKK81_23185, BKK81_24830, BKK81_26970, BKK81_32255.
15) (3R)-3-Hydroxydecanoyl-[acyl-carrier protein] <=> trans-Dec-2-enoyl-[acp]. (3R)-3-Hydroxydecanoyl-[acyl-carrier protein] <=> trans-Dec-2-enoyl-[acp] + H2O (R04535, EC 4.2.1.59). Catalysed by 3-hydroxyacyl-[acyl-carrier-protein] dehydratase: BKK81_09790, BKK81_29020.
16) trans-Dec-2-enoyl-[acp] <=> Decanoyl-[acp]. Decanoyl-[acp] + NAD+ <=> trans-Dec-2-enoyl-[acp] + NADH + H+ (R04961, EC 1.3.1.9). Catalysed by enoyl-[acyl-carrier protein] reductase I: BKK81_05840, BKK81_14090; enoyl-[acyl-carrier protein] reductase / trans-2-enoyl-CoA reductase (NAD+): BKK81_31720. Alternatively: Decanoyl-[acp] + NADP+ <=> trans-Dec-2-enoyl-[acp] + NADPH + H+ (R04962, EC 1.3.1.10). Catalysed by enoyl-[acyl-carrier protein] reductase I: BKK81_05840, BKK81_14090.
17) Decanoyl-[acp] + Malonyl-[acyl-carrier protein] <=> 3-Oxododecanoyl-[acp]. Decanoyl-[acp] + Malonyl-[acyl-carrier protein] <=> 3-Oxododecanoyl-[acp] + CO2 + Acyl-carrier protein (R04963, EC 2.3.1.179, 2.3.1.41). Catalysed by 3-oxoacyl-[acyl-carrier-protein] synthase I: BKK81_26960, BKK81_28645; 3-oxoacyl-[acyl-carrier-protein] synthase II: BKK81_14640, BKK81_26975, BKK81_32450.
18) 3-Oxododecanoyl-[acp] <=> (3R)-3-Hydroxydodecanoyl-[acyl-carrier protein]. (3R)-3-Hydroxydodecanoyl-[acyl-carrier protein] + NADP+ <=> 3-Oxododecanoyl-[acp] + NADPH + H+ (R04964, EC 1.1.1.100). Catalysed by 3-oxoacyl-[acyl-carrier protein] reductase: BKK81_06380, fabG, BKK81_07400, BKK81_17220, BKK81_19015, BKK81_20320, BKK81_23185, BKK81_24830, BKK81_26970, BKK81_32255.
19) (3R)-3-Hydroxydodecanoyl-[acyl-carrier protein] <=> trans-Dodec-2-enoyl-[acp]. (3R)-3-Hydroxydodecanoyl-[acyl-carrier protein] <=> trans-Dodec-2-enoyl-[acp] + H2O (R04965, EC 4.2.1.59). Catalysed by 3-hydroxyacyl-[acyl-carrier-protein] dehydratase: BKK81_09790, BKK81_29020.
20) trans-Dodec-2-enoyl-[acp] <=> Dodecanoyl-[acyl-carrier protein]. Dodecanoyl-[acyl-carrier protein] + NAD+ <=> trans-Dodec-2-enoyl-[acp] + NADH + H+ (R04724, EC 1.3.1.9). Catalysed by enoyl-[acyl-carrier protein] reductase I: BKK81_05840, BKK81_14090; enoyl-[acyl-carrier protein] reductase / trans-2-enoyl-CoA reductase (NAD+): BKK81_31720. Alternatively: Dodecanoyl-[acyl-carrier protein] + NADP+ <=> trans-Dodec-2-enoyl-[acp] + NADPH + H+ (R04725, EC 1.3.1.10). Catalysed by enoyl-[acyl-carrier protein] reductase I: BKK81_05840, BKK81_14090.
21) Dodecanoyl-[acyl-carrier protein] + Malonyl-[acyl-carrier protein] <=> 3-Oxotetradecanoyl-[acp]. Dodecanoyl-[acyl-carrier protein] + Malonyl-[acyl-carrier protein] <=> 3-Oxotetradecanoyl-[acp] + CO2 + Acyl-carrier protein (R04726, EC 2.3.1.179, 2.3.1.41). Catalysed by 3-oxoacyl-[acyl-carrier-protein] synthase I: BKK81_26960, BKK81_28645; 3-oxoacyl-[acyl-carrier-protein] synthase II: BKK81_14640, BKK81_26975, BKK81_32450.
22) 3-Oxotetradecanoyl-[acp] <=> (3R)-3-Hydroxytetradecanoyl-[acyl-carrier protein]. (3R)-3-Hydroxytetradecanoyl-[acyl-carrier protein] + NADP+ <=> 3-Oxotetradecanoyl-[acp] + NADPH + H+ (R04566, EC 1.1.1.100). Catalysed by 3-oxoacyl-[acyl-carrier protein] reductase: BKK81_06380, fabG, BKK81_07400, BKK81_17220, BKK81_19015, BKK81_20320, BKK81_23185, BKK81_24830, BKK81_26970, BKK81_32255.
23) (3R)-3-Hydroxytetradecanoyl-[acyl-carrier protein] <=> trans-Tetradec-2-enoyl-[acp]. (3R)-3-Hydroxytetradecanoyl-[acyl-carrier protein] <=> trans-Tetradec-2-enoyl-[acp] + H2O (R04568, EC 4.2.1.59). Catalysed by 3-hydroxyacyl-[acyl-carrier-protein] dehydratase: BKK81_09790, BKK81_29020.
24) trans-Tetradec-2-enoyl-[acp] <=> Tetradecanoyl-[acp]. Tetradecanoyl-[acp] + NAD+ <=> trans-Tetradec-2-enoyl-[acp] + NADH + H+ (R04966, EC 1.3.1.9). Catalysed by enoyl-[acyl-carrier protein] reductase I: BKK81_05840, BKK81_14090; enoyl-[acyl-carrier protein] reductase / trans-2-enoyl-CoA reductase (NAD+): BKK81_31720. Alternatively: Tetradecanoyl-[acp] + NADP+ <=> trans-Tetradec-2-enoyl-[acp] + NADPH + H+ (R04967, EC 1.3.1.10). Catalysed by enoyl-[acyl-carrier protein] reductase I: BKK81_05840, BKK81_14090.
25) Tetradecanoyl-[acp] + Malonyl-[acyl-carrier protein] <=> 3-Oxohexadecanoyl-[acp]. Tetradecanoyl-[acp] + Malonyl-[acyl-carrier protein] <=> 3-Oxohexadecanoyl-[acp] + CO2 + Acyl-carrier protein (R04968, EC 2.3.1.179, 2.3.1.41). Catalysed by 3-oxoacyl-[acyl-carrier-protein] synthase I: BKK81_26960, BKK81_28645; 3-oxoacyl-[acyl-carrier-protein] synthase II: BKK81_14640, BKK81_26975, BKK81_32450.
26) 3-Oxohexadecanoyl-[acp] <=> (3R)-3-Hydroxypalmitoyl-[acyl-carrier protein]. (3R)-3-Hydroxypalmitoyl-[acyl-carrier protein] + NADP+ <=> 3-Oxohexadecanoyl-[acp] + NADPH + H+ (R04543, EC 1.1.1.100). Catalysed by 3-oxoacyl-[acyl-carrier protein] reductase: BKK81_06380, fabG, BKK81_07400, BKK81_17220, BKK81_19015, BKK81_20320, BKK81_23185, BKK81_24830, BKK81_26970, BKK81_32255.
27) (3R)-3-Hydroxypalmitoyl-[acyl-carrier protein] <=> trans-Hexadec-2-enoyl-[acp]. (3R)-3-Hydroxypalmitoyl-[acyl-carrier protein] <=> trans-Hexadec-2-enoyl-[acp] + H2O (R04544, EC 4.2.1.59). Catalysed by 3-hydroxyacyl-[acyl-carrier-protein] dehydratase: BKK81_09790, BKK81_29020.
28) trans-Hexadec-2-enoyl-[acp] <=> Hexadecanoyl-[acp]. Hexadecanoyl-[acp] + NAD+ <=> trans-Hexadec-2-enoyl-[acp] + NADH + H+ (R04969, EC 1.3.1.9). Catalysed by enoyl-[acyl-carrier protein] reductase I: BKK81_05840, BKK81_14090; enoyl-[acyl-carrier protein] reductase / trans-2-enoyl-CoA reductase (NAD+): BKK81_31720. Alternatively: Hexadecanoyl-[acp] + NADP+ <=> trans-Hexadec-2-enoyl-[acp] + NADPH + H+ (R04970, EC 1.3.1.10). Catalysed by enoyl-[acyl-carrier protein] reductase I: BKK81_05840, BKK81_14090.

[beta-Oxidation (module M00087, complete in this genome)]
1) Palmitoyl-CoA <=> trans-Hexadec-2-enoyl-CoA. Palmitoyl-CoA + FAD <=> trans-Hexadec-2-enoyl-CoA + FADH2 (R01279, EC 1.3.8.7, 1.3.8.8, 1.3.99.-). Catalysed by acyl-CoA dehydrogenase: BKK81_01870, BKK81_08035, BKK81_08060, BKK81_08200, BKK81_08375, BKK81_14240, BKK81_18870, BKK81_19560, BKK81_21730, BKK81_22190, BKK81_22245, BKK81_28710; long-chain-acyl-CoA dehydrogenase: BKK81_18690, BKK81_29655; acyl-CoA dehydrogenase: BKK81_24695.
2) trans-Hexadec-2-enoyl-CoA <=> (S)-3-Hydroxyhexadecanoyl-CoA. (S)-3-Hydroxyhexadecanoyl-CoA <=> trans-Hexadec-2-enoyl-CoA + H2O (R04738, EC 4.2.1.17). Catalysed by enoyl-CoA hydratase: BKK81_17750.
3) (S)-3-Hydroxyhexadecanoyl-CoA <=> 3-Oxopalmitoyl-CoA. (S)-3-Hydroxyhexadecanoyl-CoA + NAD+ <=> 3-Oxopalmitoyl-CoA + NADH + H+ (R04737, EC 1.1.1.35). Catalysed by 3-hydroxyacyl-CoA dehydrogenase: BKK81_04670, BKK81_08350, BKK81_11225, BKK81_26110, BKK81_29840, BKK81_30835.
4) 3-Oxopalmitoyl-CoA <=> Tetradecanoyl-CoA + Acetyl-CoA. Tetradecanoyl-CoA + Acetyl-CoA <=> CoA + 3-Oxopalmitoyl-CoA (R03991, EC 2.3.1.16). Catalysed by acetyl-CoA acyltransferase: BKK81_18560, BKK81_26115, BKK81_30830, BKK81_04675, BKK81_08025.
5) Tetradecanoyl-CoA <=> trans-Tetradec-2-enoyl-CoA. Tetradecanoyl-CoA + FAD <=> trans-Tetradec-2-enoyl-CoA + FADH2 (R03990, EC 1.3.8.7, 1.3.8.8, 1.3.99.-). Catalysed by acyl-CoA dehydrogenase: BKK81_01870, BKK81_08035, BKK81_08060, BKK81_08200, BKK81_08375, BKK81_14240, BKK81_18870, BKK81_19560, BKK81_21730, BKK81_22190, BKK81_22245, BKK81_28710; long-chain-acyl-CoA dehydrogenase: BKK81_18690, BKK81_29655; acyl-CoA dehydrogenase: BKK81_24695.
6) trans-Tetradec-2-enoyl-CoA <=> (S)-3-Hydroxytetradecanoyl-CoA. (S)-3-Hydroxytetradecanoyl-CoA <=> trans-Tetradec-2-enoyl-CoA + H2O (R04740, EC 4.2.1.17). Catalysed by enoyl-CoA hydratase: BKK81_17750.
7) (S)-3-Hydroxytetradecanoyl-CoA <=> 3-Oxotetradecanoyl-CoA. (S)-3-Hydroxytetradecanoyl-CoA + NAD+ <=> 3-Oxotetradecanoyl-CoA + NADH (R04739, EC 1.1.1.35). Catalysed by 3-hydroxyacyl-CoA dehydrogenase: BKK81_04670, BKK81_08350, BKK81_11225, BKK81_26110, BKK81_29840, BKK81_30835.
8) 3-Oxotetradecanoyl-CoA <=> Lauroyl-CoA + Acetyl-CoA. Lauroyl-CoA + Acetyl-CoA <=> CoA + 3-Oxotetradecanoyl-CoA (R03858, EC 2.3.1.16). Catalysed by acetyl-CoA acyltransferase: BKK81_18560, BKK81_26115, BKK81_30830, BKK81_04675, BKK81_08025.
9) Lauroyl-CoA <=> 2-trans-Dodecenoyl-CoA. Lauroyl-CoA + FAD <=> 2-trans-Dodecenoyl-CoA + FADH2 (R03857, EC 1.3.8.7, 1.3.8.8, 1.3.99.-). Catalysed by acyl-CoA dehydrogenase: BKK81_01870, BKK81_08035, BKK81_08060, BKK81_08200, BKK81_08375, BKK81_14240, BKK81_18870, BKK81_19560, BKK81_21730, BKK81_22190, BKK81_22245, BKK81_28710; long-chain-acyl-CoA dehydrogenase: BKK81_18690, BKK81_29655; acyl-CoA dehydrogenase: BKK81_24695.
10) 2-trans-Dodecenoyl-CoA <=> (S)-3-Hydroxydodecanoyl-CoA. (S)-3-Hydroxydodecanoyl-CoA <=> 2-trans-Dodecenoyl-CoA + H2O (R04170, EC 4.2.1.17). Catalysed by enoyl-CoA hydratase: BKK81_17750.
11) (S)-3-Hydroxydodecanoyl-CoA <=> 3-Oxododecanoyl-CoA. (S)-3-Hydroxydodecanoyl-CoA + NAD+ <=> 3-Oxododecanoyl-CoA + NADH + H+ (R04741, EC 1.1.1.35). Catalysed by 3-hydroxyacyl-CoA dehydrogenase: BKK81_04670, BKK81_08350, BKK81_11225, BKK81_26110, BKK81_29840, BKK81_30835.
12) 3-Oxododecanoyl-CoA <=> Decanoyl-CoA + Acetyl-CoA. Decanoyl-CoA + Acetyl-CoA <=> CoA + 3-Oxododecanoyl-CoA (R04742, EC 2.3.1.16). Catalysed by acetyl-CoA acyltransferase: BKK81_18560, BKK81_26115, BKK81_30830, BKK81_04675, BKK81_08025.
13) Decanoyl-CoA <=> trans-Dec-2-enoyl-CoA. Decanoyl-CoA + FAD <=> trans-Dec-2-enoyl-CoA + FADH2 (R04754, EC 1.3.8.7, 1.3.8.8, 1.3.99.-). Catalysed by acyl-CoA dehydrogenase: BKK81_01870, BKK81_08035, BKK81_08060, BKK81_08200, BKK81_08375, BKK81_14240, BKK81_18870, BKK81_19560, BKK81_21730, BKK81_22190, BKK81_22245, BKK81_28710; long-chain-acyl-CoA dehydrogenase: BKK81_18690, BKK81_29655; acyl-CoA dehydrogenase: BKK81_24695.
14) trans-Dec-2-enoyl-CoA <=> (S)-Hydroxydecanoyl-CoA. (S)-Hydroxydecanoyl-CoA <=> trans-Dec-2-enoyl-CoA + H2O (R04744, EC 4.2.1.17). Catalysed by enoyl-CoA hydratase: BKK81_17750.
15) (S)-Hydroxydecanoyl-CoA <=> 3-Oxodecanoyl-CoA. (S)-Hydroxydecanoyl-CoA + NAD+ <=> 3-Oxodecanoyl-CoA + NADH + H+ (R04743, EC 1.1.1.35). Catalysed by 3-hydroxyacyl-CoA dehydrogenase: BKK81_04670, BKK81_08350, BKK81_11225, BKK81_26110, BKK81_29840, BKK81_30835.
16) 3-Oxodecanoyl-CoA <=> Octanoyl-CoA + Acetyl-CoA. Octanoyl-CoA + Acetyl-CoA <=> CoA + 3-Oxodecanoyl-CoA (R03778, EC 2.3.1.16). Catalysed by acetyl-CoA acyltransferase: BKK81_18560, BKK81_26115, BKK81_30830, BKK81_04675, BKK81_08025.
17) Octanoyl-CoA <=> trans-Oct-2-enoyl-CoA. Octanoyl-CoA + FAD <=> trans-Oct-2-enoyl-CoA + FADH2 (R03777, EC 1.3.8.7, 1.3.8.8, 1.3.99.-). Catalysed by acyl-CoA dehydrogenase: BKK81_01870, BKK81_08035, BKK81_08060, BKK81_08200, BKK81_08375, BKK81_14240, BKK81_18870, BKK81_19560, BKK81_21730, BKK81_22190, BKK81_22245, BKK81_28710; long-chain-acyl-CoA dehydrogenase: BKK81_18690, BKK81_29655; acyl-CoA dehydrogenase: BKK81_24695.
18) trans-Oct-2-enoyl-CoA <=> (S)-3-Hydroxyoctanoyl-CoA. (S)-3-Hydroxyoctanoyl-CoA <=> trans-Oct-2-enoyl-CoA + H2O (R04746, EC 4.2.1.17). Catalysed by enoyl-CoA hydratase: BKK81_17750.
19) (S)-3-Hydroxyoctanoyl-CoA <=> 3-Oxooctanoyl-CoA. (S)-3-Hydroxyoctanoyl-CoA + NAD+ <=> 3-Oxooctanoyl-CoA + NADH + H+ (R04745, EC 1.1.1.35). Catalysed by 3-hydroxyacyl-CoA dehydrogenase: BKK81_04670, BKK81_08350, BKK81_11225, BKK81_26110, BKK81_29840, BKK81_30835.
20) 3-Oxooctanoyl-CoA <=> Hexanoyl-CoA + Acetyl-CoA. Hexanoyl-CoA + Acetyl-CoA <=> CoA + 3-Oxooctanoyl-CoA (R04747, EC 2.3.1.16). Catalysed by acetyl-CoA acyltransferase: BKK81_18560, BKK81_26115, BKK81_30830, BKK81_04675, BKK81_08025.
21) Hexanoyl-CoA <=> trans-Hex-2-enoyl-CoA. Hexanoyl-CoA + FAD <=> trans-Hex-2-enoyl-CoA + FADH2 (R04751, EC 1.3.8.1, 1.3.8.7, 1.3.8.8, 1.3.99.-). Catalysed by butyryl-CoA dehydrogenase: BKK81_03235; acyl-CoA dehydrogenase: BKK81_01870, BKK81_08035, BKK81_08060, BKK81_08200, BKK81_08375, BKK81_14240, BKK81_18870, BKK81_19560, BKK81_21730, BKK81_22190, BKK81_22245, BKK81_28710; long-chain-acyl-CoA dehydrogenase: BKK81_18690, BKK81_29655; acyl-CoA dehydrogenase: BKK81_24695.
22) trans-Hex-2-enoyl-CoA <=> (S)-Hydroxyhexanoyl-CoA. (S)-Hydroxyhexanoyl-CoA <=> trans-Hex-2-enoyl-CoA + H2O (R04749, EC 4.2.1.17). Catalysed by enoyl-CoA hydratase: BKK81_17750.
23) (S)-Hydroxyhexanoyl-CoA <=> 3-Oxohexanoyl-CoA. (S)-Hydroxyhexanoyl-CoA + NAD+ <=> 3-Oxohexanoyl-CoA + NADH + H+ (R04748, EC 1.1.1.35). Catalysed by 3-hydroxyacyl-CoA dehydrogenase: BKK81_04670, BKK81_08350, BKK81_11225, BKK81_26110, BKK81_29840, BKK81_30835.
24) 3-Oxohexanoyl-CoA <=> Butanoyl-CoA + Acetyl-CoA. Acetyl-CoA + Butanoyl-CoA <=> CoA + 3-Oxohexanoyl-CoA (R01177, EC 2.3.1.16, 2.3.1.9). Catalysed by acetyl-CoA C-acetyltransferase: BKK81_03225, BKK81_09950, BKK81_11215, BKK81_12500, BKK81_12645, BKK81_18560, BKK81_22170, BKK81_26115, BKK81_27235, BKK81_29775, BKK81_30830; acetyl-CoA acyltransferase: BKK81_18560, BKK81_26115, BKK81_30830, BKK81_04675, BKK81_08025.
25) Butanoyl-CoA <=> Crotonoyl-CoA. Butanoyl-CoA + FAD <=> FADH2 + Crotonoyl-CoA (R01175, EC 1.3.8.1, 1.3.8.7, 1.3.99.-). Catalysed by butyryl-CoA dehydrogenase: BKK81_03235; acyl-CoA dehydrogenase: BKK81_01870, BKK81_08035, BKK81_08060, BKK81_08200, BKK81_08375, BKK81_14240, BKK81_18870, BKK81_19560, BKK81_21730, BKK81_22190, BKK81_22245, BKK81_28710; acyl-CoA dehydrogenase: BKK81_24695.
26) Crotonoyl-CoA <=> (S)-3-Hydroxybutanoyl-CoA. (S)-3-Hydroxybutanoyl-CoA <=> Crotonoyl-CoA + H2O (R03026, EC 4.2.1.150, 4.2.1.17). Catalysed by enoyl-CoA hydratase: BKK81_17750; short-chain-enoyl-CoA hydratase: BKK81_21240, BKK81_27165.
27) (S)-3-Hydroxybutanoyl-CoA <=> Acetoacetyl-CoA. (S)-3-Hydroxybutanoyl-CoA + NAD+ <=> Acetoacetyl-CoA + NADH + H+ (R01975, EC 1.1.1.35). Catalysed by 3-hydroxyacyl-CoA dehydrogenase: BKK81_04670, BKK81_08350, BKK81_11225, BKK81_26110, BKK81_29840, BKK81_30835.
28) Acetoacetyl-CoA <=> Acetyl-CoA. 2 Acetyl-CoA <=> CoA + Acetoacetyl-CoA (R00238, EC 2.3.1.16, 2.3.1.9). Catalysed by acetyl-CoA C-acetyltransferase: BKK81_03225, BKK81_09950, BKK81_11215, BKK81_12500, BKK81_12645, BKK81_18560, BKK81_22170, BKK81_26115, BKK81_27235, BKK81_29775, BKK81_30830; acetyl-CoA acyltransferase: BKK81_18560, BKK81_26115, BKK81_30830, BKK81_04675, BKK81_08025.

[Tetrahydrofolate biosynthesis, GTP => THF (module M00126, complete in this genome)]
1) GTP <=> Formamidopyrimidine nucleoside triphosphate. GTP + H2O <=> Formamidopyrimidine nucleoside triphosphate (R00428, EC 3.5.4.16). Catalysed by GTP cyclohydrolase IA: BKK81_25175; GTP cyclohydrolase IB: BKK81_15335.
2) Formamidopyrimidine nucleoside triphosphate <=> 2,5-Diaminopyrimidine nucleoside triphosphate. Formamidopyrimidine nucleoside triphosphate + H2O <=> 2,5-Diaminopyrimidine nucleoside triphosphate + Formate (R05046, EC 3.5.4.16). Catalysed by GTP cyclohydrolase IA: BKK81_25175; GTP cyclohydrolase IB: BKK81_15335.
3) 2,5-Diaminopyrimidine nucleoside triphosphate <=> 2,5-Diamino-6-(5'-triphosphoryl-3',4'-trihydroxy-2'-oxopentyl)-amino-4-oxopyrimidine (R05048, EC 3.5.4.16). Catalysed by GTP cyclohydrolase IA: BKK81_25175; GTP cyclohydrolase IB: BKK81_15335.
4) 2,5-Diamino-6-(5'-triphosphoryl-3',4'-trihydroxy-2'-oxopentyl)-amino-4-oxopyrimidine <=> 7,8-Dihydroneopterin 3'-triphosphate. 7,8-Dihydroneopterin 3'-triphosphate + H2O <=> 2,5-Diamino-6-(5'-triphosphoryl-3',4'-trihydroxy-2'-oxopentyl)-amino-4-oxopyrimidine (R04639, EC 3.5.4.16). Catalysed by GTP cyclohydrolase IA: BKK81_25175; GTP cyclohydrolase IB: BKK81_15335.
5) 7,8-Dihydroneopterin 3'-triphosphate <=> Dihydroneopterin phosphate. 7,8-Dihydroneopterin 3'-triphosphate + H2O <=> Dihydroneopterin phosphate + Diphosphate (R04638, EC 3.6.1.67). Catalysed by dihydroneopterin triphosphate diphosphatase: BKK81_04640.
6) Dihydroneopterin phosphate <=> 7,8-Dihydroneopterin. Reaction R04621. No gene is listed for this step.
  Alternative to steps 5-6: 7,8-Dihydroneopterin 3'-triphosphate <=> 7,8-Dihydroneopterin. 7,8-Dihydroneopterin 3'-triphosphate + 3 H2O <=> 7,8-Dihydroneopterin + 3 Orthophosphate (R04620, EC 3.1.3.1). Catalysed by alkaline phosphatase: BKK81_03610, BKK81_03615; alkaline phosphatase D: BKK81_26105.
7) 7,8-Dihydroneopterin <=> 6-(Hydroxymethyl)-7,8-dihydropterin. 7,8-Dihydroneopterin <=> Glycolaldehyde + 6-(Hydroxymethyl)-7,8-dihydropterin (R03504, EC 4.1.2.25). Catalysed by 7,8-dihydroneopterin aldolase/epimerase/oxygenase: BKK81_03665.
8) 6-(Hydroxymethyl)-7,8-dihydropterin <=> 6-Hydroxymethyl-7,8-dihydropterin diphosphate. ATP + 6-(Hydroxymethyl)-7,8-dihydropterin <=> AMP + 6-Hydroxymethyl-7,8-dihydropterin diphosphate (R03503, EC 2.7.6.3). Catalysed by 2-amino-4-hydroxy-6-hydroxymethyldihydropteridine diphosphokinase: BKK81_16805.
9) From the product of step 7: 6-(Hydroxymethyl)-7,8-dihydropterin <=> Dihydropteroate. 6-(Hydroxymethyl)-7,8-dihydropterin + 4-Aminobenzoate <=> Dihydropteroate + H2O (R03066, EC 2.5.1.15). Catalysed by dihydropteroate synthase: BKK81_14180.
10) From the product of step 8: 6-Hydroxymethyl-7,8-dihydropterin diphosphate <=> Dihydropteroate. 6-Hydroxymethyl-7,8-dihydropterin diphosphate + 4-Aminobenzoate <=> Diphosphate + Dihydropteroate (R03067, EC 2.5.1.15). Catalysed by dihydropteroate synthase: BKK81_14180.
11) Dihydropteroate <=> Dihydrofolate. ATP + Dihydropteroate + L-Glutamate <=> ADP + Orthophosphate + Dihydrofolate (R02237, EC 6.3.2.12, 6.3.2.17). Catalysed by dihydrofolate synthase / folylpolyglutamate synthase: BKK81_14830.
12) Dihydrofolate <=> Tetrahydrofolate. Tetrahydrofolate + NAD+ <=> Dihydrofolate + NADH + H+ (R00936, EC 1.5.1.3). Catalysed by dihydrofolate reductase: BKK81_15205. Alternatively: Tetrahydrofolate + NADP+ <=> Dihydrofolate + NADPH + H+ (R00939, EC 1.5.1.3). Catalysed by dihydrofolate reductase: BKK81_15205.

[Citrate cycle (TCA cycle, Krebs cycle) (module M00009, complete in this genome)]
1) Acetyl-CoA + Oxaloacetate <=> Citrate. Citrate + CoA <=> Acetyl-CoA + H2O + Oxaloacetate (R00351, EC 2.3.3.1, 2.3.3.5). Catalysed by citrate synthase: BKK81_14920, BKK81_26305, BKK81_27900; 2-methylcitrate synthase: BKK81_10135, BKK81_14965.
2) Citrate <=> Isocitrate. Citrate <=> cis-Aconitate + H2O (R01325, EC 4.2.1.3). Catalysed by aconitate hydratase: BKK81_14980; aconitate hydratase 2 / 2-methylisocitrate dehydratase: BKK81_24395. Then: Isocitrate <=> cis-Aconitate + H2O (R01900, EC 4.2.1.3). Catalysed by aconitate hydratase: BKK81_14980; aconitate hydratase 2 / 2-methylisocitrate dehydratase: BKK81_24395. Alternatively: Citrate <=> Isocitrate (R01324, EC 4.2.1.3). Catalysed by aconitate hydratase: BKK81_14980; aconitate hydratase 2 / 2-methylisocitrate dehydratase: BKK81_24395.
3) Isocitrate <=> 2-Oxoglutarate. Isocitrate + NADP+ <=> Oxalosuccinate + NADPH + H+ (R01899, EC 1.1.1.42). Catalysed by isocitrate dehydrogenase: BKK81_16695, BKK81_31740. Then: Oxalosuccinate <=> 2-Oxoglutarate + CO2 (R00268, EC 1.1.1.42). Catalysed by isocitrate dehydrogenase: BKK81_16695, BKK81_31740. Alternatively: Isocitrate + NADP+ <=> 2-Oxoglutarate + CO2 + NADPH + H+ (R00267, EC 1.1.1.42). Catalysed by isocitrate dehydrogenase: BKK81_16695, BKK81_31740.
4) 2-Oxoglutarate + Enzyme N6-(lipoyl)lysine => [Dihydrolipoyllysine-residue succinyltransferase] S-succinyldihydrolipoyllysine. 2-Oxoglutarate + Thiamin diphosphate <=> 3-Carboxy-1-hydroxypropyl-ThPP + CO2 (R00621, EC 1.2.4.2). Catalysed by 2-oxoglutarate dehydrogenase E1 component: BKK81_13630. Then: 3-Carboxy-1-hydroxypropyl-ThPP + Enzyme N6-(lipoyl)lysine <=> [Dihydrolipoyllysine-residue succinyltransferase] S-succinyldihydrolipoyllysine + Thiamin diphosphate (R03316, EC 1.2.4.2). Catalysed by 2-oxoglutarate dehydrogenase E1 component: BKK81_13630. Alternatively: 2-Oxoglutarate + Enzyme N6-(lipoyl)lysine <=> [Dihydrolipoyllysine-residue succinyltransferase] S-succinyldihydrolipoyllysine + CO2 (R01700, EC 1.2.4.2). Catalysed by 2-oxoglutarate dehydrogenase E1 component: BKK81_13630.
5) [Dihydrolipoyllysine-residue succinyltransferase] S-succinyldihydrolipoyllysine => Succinyl-CoA + Enzyme N6-(dihydrolipoyl)lysine. Succinyl-CoA + Enzyme N6-(dihydrolipoyl)lysine <=> CoA + [Dihydrolipoyllysine-residue succinyltransferase] S-succinyldihydrolipoyllysine (R02570, EC 2.3.1.61). Catalysed by 2-oxoglutarate dehydrogenase E2 component (dihydrolipoamide succinyltransferase): BKK81_13625.
6) Enzyme N6-(dihydrolipoyl)lysine <=> Enzyme N6-(lipoyl)lysine. Enzyme N6-(dihydrolipoyl)lysine + NAD+ <=> Enzyme N6-(lipoyl)lysine + NADH + H+ (R07618, EC 1.8.1.4). Catalysed by dihydrolipoyl dehydrogenase: BKK81_12895, BKK81_13620, BKK81_24835, BKK81_27150.
7) Succinyl-CoA <=> Succinate. ATP + Succinate + CoA <=> ADP + Orthophosphate + Succinyl-CoA (R00405, EC 6.2.1.5). Catalysed by succinyl-CoA synthetase alpha subunit: BKK81_05330; succinyl-CoA synthetase beta subunit: BKK81_05325. Alternatively: Succinyl-CoA + Acetate <=> Acetyl-CoA + Succinate (R10343, EC 2.8.3.18). Catalysed by succinyl-CoA:acetate CoA-transferase: BKK81_13005.
8) Succinate <=> Fumarate. Quinone + Succinate <=> Hydroquinone + Fumarate (R02164, EC 1.3.5.1). Catalysed by succinate dehydrogenase flavoprotein subunit: BKK81_14935; succinate dehydrogenase iron-sulfur subunit: BKK81_14930; succinate dehydrogenase cytochrome b subunit: BKK81_14945; succinate dehydrogenase membrane anchor subunit: BKK81_14940.
9) Fumarate <=> (S)-Malate. (S)-Malate <=> Fumarate + H2O (R01082, EC 4.2.1.2). Catalysed by fumarate hydratase, class I: BKK81_14460; fumarate hydratase, class II: fumC (BKK81_20360), BKK81_21950.
10) (S)-Malate <=> Oxaloacetate. (S)-Malate + NAD+ <=> Oxaloacetate + NADH + H+ (R00342, EC 1.1.1.37). Catalysed by malate dehydrogenase: BKK81_14955.

[De novo purine biosynthesis, PRPP + glutamine => IMP (module M00048, complete in this genome)]
1) 5-Phospho-alpha-D-ribose 1-diphosphate + L-Glutamine <=> 5-Phosphoribosylamine. 5-Phosphoribosylamine + Diphosphate + L-Glutamate <=> L-Glutamine + 5-Phospho-alpha-D-ribose 1-diphosphate + H2O (R01072, EC 2.4.2.14). Catalysed by amidophosphoribosyltransferase: BKK81_14815.
2) 5-Phosphoribosylamine <=> 5'-Phosphoribosylglycinamide. ATP + 5-Phosphoribosylamine + Glycine <=> ADP + Orthophosphate + 5'-Phosphoribosylglycinamide (R04144, EC 6.3.4.13). Catalysed by phosphoribosylamine---glycine ligase: BKK81_07315.
